penicillin breakdown in an organism or community that the file does not name
Subsystem of P3_G1 (Mvgnu/glyclact), a genome-scale metabolic model of an organism or community that the file does not name. It holds 3 reactions and 5 genes.
The model file names no subsystems; reactions are grouped by the subsystem or pathway that their identifiers have in BiGG, VMH, KEGG or MetaCyc, so a group may be only a fragment of its pathway.

1. 6 aminopenicillanic acid transport via outer membrane porin (6APAt1)
   6 Aminopenicillanic acid [extracellular space] <=> 6 Aminopenicillanic acid [periplasm]
   Genes: GNFGEFAM_01322 or GNFGEFAM_01429 or GNFGEFAM_02023 or GNFGEFAM_02833

2. Penicillin Amidase (PENAM), EC 3.5.1.11
   H2O + Penicillin G C16H18N2O4S <=> 6 Aminopenicillanic acid + Phenylacetic acid  (periplasm)
   Genes: GNFGEFAM_01748

3. Penicillin transport via outer membrane porin (PENGt1)
   Penicillin G C16H18N2O4S [extracellular space] <=> Penicillin G C16H18N2O4S [periplasm]
   Genes: GNFGEFAM_01322 or GNFGEFAM_01429 or GNFGEFAM_02023 or GNFGEFAM_02833

Genes: GNFGEFAM_01322, GNFGEFAM_01429, GNFGEFAM_02023, GNFGEFAM_02833, GNFGEFAM_01748